One subsystem of SRR9274767.asm1 (Gibbons-Lab/2021_microbiome_course_data), a genome-scale metabolic model of an organism or community that the file does not name: 3 reactions and 2 genes.
The model file names no subsystems; reactions are grouped by the subsystem or pathway that their identifiers have in BiGG, VMH, KEGG or MetaCyc, so a group may be only a fragment of its pathway.

reaction | equation | compartment | EC | gene rule | PMID
GALt2_3 | Beta D-Galactose [extracellular space] + H+ [extracellular space] => Beta D-Galactose [cytosol] + H+ [cytosol] | several | - | - | -
NAt6 | H+ [extracellular space] + Sodium [extracellular space] => H+ [cytosol] + Sodium [cytosol] | several | - | k141_2567_1 | -
D sorbitol transport in via proton symport | H+ [extracellular space] + D-Sorbitol [extracellular space] => H+ [cytosol] + D-Sorbitol [cytosol] | several | - | k141_2171_1 | -

Subsystem: Secondary transporters